One subsystem of Arnold2014_WT_Cntl_Loopless_Cyclic_D0 (HAHerrmann/FluxSamplingCol0Fum2), a genome-scale metabolic model of Arabidopsis thaliana: 6 reactions and 55 genes.

reaction | equation | compartment | EC | gene rule | PMID
photosystem II | 2 Oxidized plastoquinone [chloroplast] + 4 Photon [chloroplast] + 2 H2O, water [chloroplast] + 4 H+, proton [chloroplast] -> O2, oxygen [chloroplast] + 4 H+, proton [lumen] + 2 Reduced plastoquinone [chloroplast] | several | 1.10.3.9 | 2*(psbA [ATCG00020] and psbB [ATCG00680] and psbC [ATCG00280] and psbD [ATCG00270] and psbE [ATCG00580] and psbF [ATCG00570] and psbH [ATCG00710] and psbI [ATCG00080] and psbJ [ATCG00550] and psbK [ATCG00070] and psbL [ATCG00560] and psbM [ATCG00220] and psbN [ATCG00700] and (PSBO1 [AT5G66570] or PSBO2 [AT3G50820]) and PSBP-1 [AT1G06680] and (PSBQA [AT4G21280] or PSBQ-2 [AT4G05180]) and PSBR [AT1G79040] and NPQ4 [AT1G44575] and psbT [ATCG00690] and PSBTN [AT3G21055] and PSBW [AT2G30570] and PSBX [AT2G06520] and PSBY [AT1G67740] and psbZ [ATCG00300]) | -
ATPase_h | 3 Adenosine diphosphate [chloroplast] + 14 H+, proton [lumen] + 3 Orthophosphate [chloroplast] <-> 3 H2O, water [chloroplast] + 11 H+, proton [chloroplast] + 3 Adenosine triphosphate [chloroplast] | several | 3.6.3.14 | FNR1 [AT5G66190] and FNR2 [AT1G20020] | -
cytochrom b6f complex | 2 Oxidized plastocyanin [chloroplast] + 2 H+, proton [chloroplast] + Reduced plastoquinone [chloroplast] -> Oxidized plastoquinone [chloroplast] + 4 H+, proton [lumen] + 2 Reduced plastocyanin [chloroplast] | several | 1.10.99.1 | 2*(petA [ATCG00540] and petB [ATCG00720] and PETC [AT4G03280] and petD [ATCG00730] and petG [ATCG00600] and petL [ATCG00590] and AT2G26500 and petN [ATCG00210]) | -
photosystem I | Photon + Reduced plastocyanin + Oxidized ferredoxin -> Oxidized plastocyanin + Reduced ferredoxin | chloroplast | 1.97.1.12 | psaA [ATCG00350] and psaB [ATCG00340] and psaC [ATCG01060] and (PSAD-1 [AT4G02770] or PSAD-2 [AT1G03130]) and (PSAE-1 [AT4G28750] or PSAE-2 [AT2G20260]) and PSAF [AT1G31330] and PSAG [AT1G55670] and (PSAH-1 [AT3G16140] or PSAH2 [AT1G52230]) and psaI [ATCG00510] and psaJ [ATCG00630] and PSAK [AT1G30380] and PSAL [AT4G12800] and PSAN [AT5G64040] and PSAO [AT1G08380] and PSI-P [AT2G46820] | -
ferredoxin-NADP reductase | H+, proton + Nicotinamide adenine dinucleotide phosphate + 2 Reduced ferredoxin -> Nicotinamide adenine dinucleotide phosphate - reduced + 2 Oxidized ferredoxin | chloroplast | 1.18.1.2 | FNR1 [AT5G66190] and FNR2 [AT1G20020] | -
Cyclic_e | Oxidized plastoquinone + 2 Reduced ferredoxin + 2 H+, proton -> Reduced plastoquinone + 2 Oxidized ferredoxin | chloroplast | - | - | -

Genes: 2*, psbA, psbB, psbC, psbD, psbE, psbF, psbH, psbI, psbJ, psbK, psbL, psbM, psbN, PSBO1, PSBO2, PSBP-1, PSBQA, PSBQ-2, PSBR, NPQ4, psbT, PSBTN, PSBW, PSBX, PSBY, psbZ, petA, petB, PETC, petD, petG, petL, AT2G26500, petN, psaA, psaB, psaC, PSAD-1, PSAD-2, PSAE-1, PSAE-2, PSAF, PSAG, PSAH-1, PSAH2, psaI, psaJ, PSAK, PSAL, PSAN, PSAO, PSI-P, FNR1, FNR2

Subsystem: light reactions